Pathway: Carbon metabolism - Natronorubrum bangense
KEGG pathway nbg01200
Organism: Natronorubrum bangense (Prokaryotes > Archaea > Methanobacteriota > Natronorubrum)
Derived from the reference map by orthology, which does not show that the pathway is active here.
Class: Pathway map

## Glycolysis (Embden-Meyerhof pathway), glucose => pyruvate (module M00001, complete in this genome)
1. alpha-D-Glucose => alpha-D-Glucose 6-phosphate. ATP + alpha-D-Glucose <=> ADP + alpha-D-Glucose 6-phosphate (R01786, EC 2.7.1.2). Catalysed by glucokinase: DV706_09460. Alternatively: alpha-D-Glucose + ADP <=> alpha-D-Glucose 6-phosphate + AMP (R09085, EC 2.7.1.147). Catalysed by ADP-dependent phosphofructokinase/glucokinase: DV706_17425.
2. alpha-D-Glucose 6-phosphate <=> D-Fructose 6-phosphate (R13199, EC 5.3.1.9). Catalysed by glucose-6-phosphate isomerase: DV706_03570.
3. D-Fructose 6-phosphate => D-Fructose 1,6-bisphosphate. ADP + D-Fructose 6-phosphate <=> AMP + D-Fructose 1,6-bisphosphate (R05805, EC 2.7.1.146). Catalysed by ADP-dependent phosphofructokinase/glucokinase: DV706_17425.
4. D-Fructose 1,6-bisphosphate <=> Glycerone phosphate + D-Glyceraldehyde 3-phosphate (R01068, EC 4.1.2.13). Catalysed by fructose-bisphosphate aldolase, class I: DV706_01480, DV706_15790; fructose-bisphosphate aldolase / 2-amino-3,7-dideoxy-D-threo-hept-6-ulosonate synthase: DV706_03245.
5. Glycerone phosphate <=> D-Glyceraldehyde 3-phosphate. D-Glyceraldehyde 3-phosphate <=> Glycerone phosphate (R01015, EC 5.3.1.1). Catalysed by triosephosphate isomerase (TIM): DV706_09370, tpiA (DV706_14465).
6. D-Glyceraldehyde 3-phosphate <=> 3-Phospho-D-glyceroyl phosphate. D-Glyceraldehyde 3-phosphate + Orthophosphate + NAD+ <=> 3-Phospho-D-glyceroyl phosphate + NADH + H+ (R01061, EC 1.2.1.12, 1.2.1.59). Catalysed by glyceraldehyde 3-phosphate dehydrogenase (phosphorylating): gap (DV706_17410); glyceraldehyde-3-phosphate dehydrogenase (NAD(P)+) (phosphorylating): DV706_07920. Alternatively: D-Glyceraldehyde 3-phosphate + Orthophosphate + NADP+ <=> 3-Phospho-D-glyceroyl phosphate + NADPH + H+ (R01063, EC 1.2.1.59). Catalysed by glyceraldehyde-3-phosphate dehydrogenase (NAD(P)+) (phosphorylating): DV706_07920.
7. 3-Phospho-D-glyceroyl phosphate <=> 3-Phospho-D-glycerate. ATP + 3-Phospho-D-glycerate <=> ADP + 3-Phospho-D-glyceroyl phosphate (R01512, EC 2.7.2.3). Catalysed by phosphoglycerate kinase: pgk (DV706_13030), pgk (DV706_17405).
8. 3-Phospho-D-glycerate <=> 2-Phospho-D-glycerate. 2-Phospho-D-glycerate <=> 3-Phospho-D-glycerate (R01518, EC 5.4.2.12). Catalysed by 2,3-bisphosphoglycerate-independent phosphoglycerate mutase: DV706_04110.
9. 2-Phospho-D-glycerate <=> Phosphoenolpyruvate. 2-Phospho-D-glycerate <=> Phosphoenolpyruvate + H2O (R00658, EC 4.2.1.11). Catalysed by enolase 1/2/3: DV706_11955.
10. Phosphoenolpyruvate => Pyruvate. ATP + Pyruvate <=> ADP + Phosphoenolpyruvate (R00200, EC 2.7.1.40). Catalysed by pyruvate kinase: pyk (DV706_03335).

## Methylaspartate cycle (module M00740, complete in this genome)
1. Oxaloacetate + Acetyl-CoA <=> Citrate. Citrate + CoA <=> Acetyl-CoA + H2O + Oxaloacetate (R00351, EC 2.3.3.5). Catalysed by 2-methylcitrate synthase: DV706_09775.
2. Citrate => cis-Aconitate. Citrate <=> cis-Aconitate + H2O (R01325, EC 4.2.1.3). Catalysed by aconitate hydratase A / 2-methylisocitrate dehydratase: acnA (DV706_13445).
3. cis-Aconitate => Isocitrate. Isocitrate <=> cis-Aconitate + H2O (R01900, EC 4.2.1.3). Catalysed by aconitate hydratase A / 2-methylisocitrate dehydratase: acnA.
4. Isocitrate => Oxalosuccinate. Isocitrate + NADP+ <=> Oxalosuccinate + NADPH + H+ (R01899, EC 1.1.1.42). Catalysed by isocitrate dehydrogenase: icd (DV706_08780).
5. Oxalosuccinate => 2-Oxoglutarate. Oxalosuccinate <=> 2-Oxoglutarate + CO2 (R00268, EC 1.1.1.42). Catalysed by isocitrate dehydrogenase: icd.
6. 2-Oxoglutarate <=> L-Glutamate. L-Glutamate + NADP+ + H2O <=> 2-Oxoglutarate + Ammonia + NADPH + H+ (R00248, EC 1.4.1.3). Catalysed by glutamate dehydrogenase (NAD(P)+): DV706_01425, DV706_01440, DV706_10720, DV706_15830, DV706_15845.
7. L-Glutamate => L-threo-3-Methylaspartate. L-threo-3-Methylaspartate <=> L-Glutamate (R00262, EC 5.4.99.1). Catalysed by methylaspartate mutase sigma subunit: DV706_10095, DV706_13000; methylaspartate mutase epsilon subunit: DV706_12995.
8. L-threo-3-Methylaspartate => Mesaconate. L-threo-3-Methylaspartate <=> Mesaconate + Ammonia (R03696, EC 4.3.1.2). Catalysed by methylaspartate ammonia-lyase: DV706_12990.
9. Mesaconate => 2-Methylfumaryl-CoA. Succinyl-CoA + Mesaconate <=> Succinate + 2-Methylfumaryl-CoA (R10904, EC 2.8.3.26). Catalysed by succinyl-CoA:mesaconate CoA transferase: DV706_13005.
10. 2-Methylfumaryl-CoA <=> L-erythro-3-Methylmalyl-CoA. L-erythro-3-Methylmalyl-CoA <=> 2-Methylfumaryl-CoA + H2O (R05076, EC 4.2.1.148). Catalysed by 2-methylfumaryl-CoA hydratase: DV706_12985.
11. L-erythro-3-Methylmalyl-CoA <=> Glyoxylate. Propanoyl-CoA + Glyoxylate <=> L-erythro-3-Methylmalyl-CoA (R00934, EC 4.1.3.24). Catalysed by beta-methylmalyl-CoA/(S)-malyl-CoA lyase: DV706_12980.
12. Glyoxylate + Acetyl-CoA <=> L-Malyl-CoA. L-Malyl-CoA <=> Acetyl-CoA + Glyoxylate (R00473, EC 4.1.3.24). Catalysed by bifunctional (S)-malyl-CoA lyase/thioesterase: DV706_17910.
13. L-Malyl-CoA => (S)-Malate. L-Malyl-CoA + H2O <=> (S)-Malate + CoA (R10612, EC 3.1.2.30). Catalysed by bifunctional (S)-malyl-CoA lyase/thioesterase: DV706_17910.
14. (S)-Malate <=> Oxaloacetate. (S)-Malate + NAD+ <=> Oxaloacetate + NADH + H+ (R00342, EC 1.1.1.37). Catalysed by malate dehydrogenase: DV706_06600.

## Citrate cycle (TCA cycle, Krebs cycle) (module M00009, complete in this genome)
1. Acetyl-CoA + Oxaloacetate <=> Citrate. Reaction R00351 (DV706_09775), as in step 1 of module M00740.
2. Citrate => Isocitrate. Reaction R01325 (acnA), as in step 2 of module M00740. Then: Reaction R01900 (acnA), as in step 3 of module M00740. Alternatively: Citrate <=> Isocitrate (R01324, EC 4.2.1.3). Catalysed by aconitate hydratase A / 2-methylisocitrate dehydratase: acnA.
3. Isocitrate => 2-Oxoglutarate. Reaction R01899 (icd), as in step 4 of module M00740. Then: Reaction R00268 (icd), as in step 5 of module M00740. Alternatively: Isocitrate + NADP+ <=> 2-Oxoglutarate + CO2 + NADPH + H+ (R00267, EC 1.1.1.42). Catalysed by isocitrate dehydrogenase: icd.
4. 2-Oxoglutarate + Enzyme N6-(lipoyl)lysine => [Dihydrolipoyllysine-residue succinyltransferase] S-succinyldihydrolipoyllysine. Reaction R00621 then R03316 or R01700. No gene is listed for this step.
5. [Dihydrolipoyllysine-residue succinyltransferase] S-succinyldihydrolipoyllysine => Succinyl-CoA + Enzyme N6-(dihydrolipoyl)lysine. Reaction R02570. No gene is listed for this step.
6. Enzyme N6-(dihydrolipoyl)lysine => Enzyme N6-(lipoyl)lysine. Enzyme N6-(dihydrolipoyl)lysine + NAD+ <=> Enzyme N6-(lipoyl)lysine + NADH + H+ (R07618, EC 1.8.1.4). Catalysed by dihydrolipoyl dehydrogenase: lpdA (DV706_06270).
Alternative to steps 4-5: 2-Oxoglutarate <=> Succinyl-CoA. 2 Reduced ferredoxin + Succinyl-CoA + CO2 + 2 H+ <=> 2 Oxidized ferredoxin + 2-Oxoglutarate + CoA (R01197, EC 1.2.7.11, 1.2.7.3). Catalysed by 2-oxoglutarate/2-oxoacid ferredoxin oxidoreductase subunit alpha: DV706_14375; 2-oxoglutarate/2-oxoacid ferredoxin oxidoreductase subunit beta: DV706_14370.
7. Succinyl-CoA <=> Succinate. ATP + Succinate + CoA <=> ADP + Orthophosphate + Succinyl-CoA (R00405, EC 6.2.1.5). Catalysed by succinyl-CoA synthetase alpha subunit: DV706_15265; succinyl-CoA synthetase beta subunit: DV706_15270. Alternatively: Succinyl-CoA + Acetate <=> Acetyl-CoA + Succinate (R10343, EC 2.8.3.18). Catalysed by succinyl-CoA:acetate CoA-transferase: DV706_21420.
8. Succinate <=> Fumarate. Quinone + Succinate <=> Hydroquinone + Fumarate (R02164, EC 1.3.5.1). Catalysed by succinate dehydrogenase flavoprotein subunit: DV706_02910, DV706_02965; succinate dehydrogenase iron-sulfur subunit: DV706_02915; succinate dehydrogenase cytochrome b subunit: sdhC (DV706_02925); succinate dehydrogenase membrane anchor subunit: DV706_02920.
9. Fumarate <=> (S)-Malate. (S)-Malate <=> Fumarate + H2O (R01082, EC 4.2.1.2). Catalysed by fumarate hydratase, class II: DV706_14850.
10. (S)-Malate <=> Oxaloacetate. Reaction R00342 (DV706_06600), as in step 14 of module M00740.

## Semi-phosphorylative Entner-Doudoroff pathway, gluconate => glycerate-3P (module M00308, complete in this genome)
1. D-Gluconic acid => 2-Dehydro-3-deoxy-D-gluconate. D-Gluconic acid <=> 2-Dehydro-3-deoxy-D-gluconate + H2O (R01538, EC 4.2.1.140). Catalysed by gluconate/galactonate dehydratase: DV706_11035.
2. 2-Dehydro-3-deoxy-D-gluconate => 2-Dehydro-3-deoxy-6-phospho-D-gluconate. ATP + 2-Dehydro-3-deoxy-D-gluconate <=> ADP + 2-Dehydro-3-deoxy-6-phospho-D-gluconate (R01541, EC 2.7.1.45). Catalysed by 2-dehydro-3-deoxygluconokinase: DV706_09695.
3. 2-Dehydro-3-deoxy-6-phospho-D-gluconate <=> D-Glyceraldehyde 3-phosphate + Pyruvate (R05605, EC 4.1.2.14, 4.1.2.55). Catalysed by 2-dehydro-3-deoxyphosphogluconate aldolase / (4S)-4-hydroxy-2-oxoglutarate aldolase: eda (DV706_11025).
4. D-Glyceraldehyde 3-phosphate <=> 3-Phospho-D-glyceroyl phosphate. Reaction R01061 (gap, DV706_07920), as in step 6 of module M00001. Alternatively: Reaction R01063 (DV706_07920), as in step 6 of module M00001.
5. 3-Phospho-D-glyceroyl phosphate <=> 3-Phospho-D-glycerate. Reaction R01512 (pgk), as in step 7 of module M00001.

## Glycine cleavage system (module M00621, complete in this genome)
1. Glycine + Lipoylprotein <=> [Protein]-S8-aminomethyldihydrolipoyllysine + CO2 (R03425, EC 1.4.4.2). Catalysed by glycine cleavage system P protein (glycine dehydrogenase) subunit 1: DV706_00725, DV706_16545; glycine cleavage system P protein (glycine dehydrogenase) subunit 2: DV706_00730, DV706_16540.
2. [Protein]-S8-aminomethyldihydrolipoyllysine + Tetrahydrofolate <=> Dihydrolipoylprotein + 5,10-Methylenetetrahydrofolate + Ammonia (R04125, EC 2.1.2.10). Catalysed by glycine cleavage system T protein (aminomethyltransferase): DV706_05080, gcvT (DV706_13645).
3. Dihydrolipoylprotein => Lipoylprotein. Dihydrolipoylprotein + NAD+ <=> Lipoylprotein + NADH + H+ (R03815, EC 1.8.1.4). Catalysed by dihydrolipoyl dehydrogenase: lpdA.
4. From the substrate of step 2: Glycine + Tetrahydrofolate => Ammonia + 5,10-Methylenetetrahydrofolate. Glycine + Tetrahydrofolate + NAD+ <=> 5,10-Methylenetetrahydrofolate + Ammonia + CO2 + NADH + H+ (R01221, EC 1.4.1.27). Catalysed by glycine cleavage system P protein (glycine dehydrogenase) subunit 1: DV706_00725, DV706_16545; glycine cleavage system P protein (glycine dehydrogenase) subunit 2: DV706_00730, DV706_16540; dihydrolipoyl dehydrogenase: lpdA; glycine cleavage system T protein (aminomethyltransferase): DV706_05080, gcvT; glycine cleavage system H protein: gcvH (DV706_13640).

## Propanoyl-CoA metabolism, propanoyl-CoA => succinyl-CoA (module M00741, complete in this genome)
1. Propanoyl-CoA => (S)-Methylmalonyl-CoA. ATP + Propanoyl-CoA + HCO3- <=> ADP + Orthophosphate + (S)-Methylmalonyl-CoA (R01859, EC 6.4.1.3). Catalysed by acetyl-CoA/propionyl-CoA/long-chain acyl-CoA carboxylase, biotin carboxylase, biotin carboxyl carrier protein: DV706_06905, DV706_15185, DV706_20125; acetyl-CoA/propionyl-CoA carboxylase carboxyl transferase subunit: DV706_15155; acetyl-CoA/propionyl-CoA carboxylase, PccX subunit: DV706_15160.
2. (S)-Methylmalonyl-CoA => (R)-Methylmalonyl-CoA. (R)-Methylmalonyl-CoA <=> (S)-Methylmalonyl-CoA (R02765, EC 5.1.99.1). Catalysed by methylmalonyl-CoA/ethylmalonyl-CoA epimerase: mce (DV706_14390).
3. (R)-Methylmalonyl-CoA <=> Succinyl-CoA (R00833, EC 5.4.99.2). Catalysed by methylmalonyl-CoA mutase, N-terminal domain: DV706_14410, DV706_19695; methylmalonyl-CoA mutase, C-terminal domain: DV706_03060, DV706_19685.

## Cysteine biosynthesis, serine => cysteine (module M00021, complete in this genome)
1. L-Serine => O-Acetyl-L-serine. L-Serine + Acetyl-CoA <=> O-Acetyl-L-serine + CoA (R00586, EC 2.3.1.30). Catalysed by serine O-acetyltransferase: cysE (DV706_06695).
2. O-Acetyl-L-serine + Hydrogen sulfide => L-Cysteine. O-Acetyl-L-serine + Hydrogen sulfide <=> L-Cysteine + Acetate (R00897, EC 2.5.1.47). Catalysed by cysteine synthase: DV706_13425.

## Dicarboxylate-hydroxybutyrate cycle (module M00374, partly present)
1. Acetyl-CoA <=> Pyruvate. 2 Reduced ferredoxin + Acetyl-CoA + CO2 + 2 H+ <=> 2 Oxidized ferredoxin + Pyruvate + CoA (R01196, EC 1.2.7.1, 1.2.7.11). Catalysed by pyruvate ferredoxin oxidoreductase alpha subunit: DV706_12430; pyruvate ferredoxin oxidoreductase beta subunit: DV706_12435; 2-oxoglutarate/2-oxoacid ferredoxin oxidoreductase subunit alpha: DV706_14375; 2-oxoglutarate/2-oxoacid ferredoxin oxidoreductase subunit beta: DV706_14370.
2. Pyruvate => Phosphoenolpyruvate. ATP + Pyruvate + H2O <=> AMP + Phosphoenolpyruvate + Orthophosphate (R00199, EC 2.7.9.2). Catalysed by pyruvate, water dikinase: DV706_03360.
3. Phosphoenolpyruvate => Oxaloacetate. Orthophosphate + Oxaloacetate <=> H2O + Phosphoenolpyruvate + CO2 (R00345, EC 4.1.1.31). Catalysed by phosphoenolpyruvate carboxylase: DV706_11790.
4. Oxaloacetate <=> (S)-Malate. Reaction R00342 (DV706_06600), as in step 14 of module M00740.
5. (S)-Malate <=> Fumarate. Reaction R01082 (DV706_14850), as in step 9 of module M00009.
6. Fumarate <=> Succinate. Reaction R02164 (DV706_02910, DV706_02965, DV706_02915, sdhC, DV706_02920), as in step 8 of module M00009.
7. Succinate <=> Succinyl-CoA. Reaction R00405 (DV706_15265, DV706_15270), as in step 7 of module M00009.
8. Succinyl-CoA => Succinate semialdehyde. Reaction R09280. No gene is listed for this step.
9. Succinate semialdehyde <=> 4-Hydroxybutanoic acid. Reaction R09281. No gene is listed for this step.
10. 4-Hydroxybutanoic acid => 4-Hydroxybutyryl-CoA. Reaction R09279. No gene is listed for this step.
11. 4-Hydroxybutyryl-CoA <=> Crotonoyl-CoA. Reaction R10782. No gene is listed for this step.
12. Crotonoyl-CoA <=> (S)-3-Hydroxybutanoyl-CoA. (S)-3-Hydroxybutanoyl-CoA <=> Crotonoyl-CoA + H2O (R03026, EC 4.2.1.150, 4.2.1.17). Catalysed by short-chain-enoyl-CoA hydratase: DV706_05415, DV706_17755, DV706_19565; enoyl-CoA hydratase / 3-hydroxyacyl-CoA dehydrogenase: DV706_03000.
13. (S)-3-Hydroxybutanoyl-CoA <=> Acetoacetyl-CoA. (S)-3-Hydroxybutanoyl-CoA + NAD+ <=> Acetoacetyl-CoA + NADH + H+ (R01975, EC 1.1.1.35). Catalysed by enoyl-CoA hydratase / 3-hydroxyacyl-CoA dehydrogenase: DV706_03000.
14. Acetoacetyl-CoA <=> Acetyl-CoA. 2 Acetyl-CoA <=> CoA + Acetoacetyl-CoA (R00238, EC 2.3.1.9). Catalysed by acetyl-CoA C-acetyltransferase: DV706_02030, DV706_03080, DV706_07335, DV706_15220, DV706_19395, DV706_19745, DV706_20340.

## Reductive pentose phosphate cycle (Calvin cycle) (module M00165, partly present)
1. CO2 + D-Ribulose 1,5-bisphosphate => 3-Phospho-D-glycerate. D-Ribulose 1,5-bisphosphate + CO2 + H2O <=> 2 3-Phospho-D-glycerate (R00024, EC 4.1.1.39). Catalysed by ribulose-bisphosphate carboxylase large chain: rbcL (DV706_13575).
2. 3-Phospho-D-glycerate <=> 3-Phospho-D-glyceroyl phosphate. Reaction R01512 (pgk), as in step 7 of module M00001.
3. 3-Phospho-D-glyceroyl phosphate <=> D-Glyceraldehyde 3-phosphate. Reaction R01061 (gap, DV706_07920), as in step 6 of module M00001. Alternatively: Reaction R01063 (DV706_07920), as in step 6 of module M00001.
4. D-Glyceraldehyde 3-phosphate <=> Glycerone phosphate. Reaction R01015 (DV706_09370, tpiA), as in step 5 of module M00001.
5. D-Glyceraldehyde 3-phosphate + Glycerone phosphate <=> D-Fructose 1,6-bisphosphate. Reaction R01068 (DV706_01480, DV706_15790, DV706_03245), as in step 4 of module M00001.
6. D-Fructose 1,6-bisphosphate => D-Fructose 6-phosphate. D-Fructose 1,6-bisphosphate + H2O <=> D-Fructose 6-phosphate + Orthophosphate (R00762, EC 3.1.3.11). Catalysed by fructose-1,6-bisphosphatase I: DV706_01475, DV706_15795.
7. D-Fructose 6-phosphate + D-Glyceraldehyde 3-phosphate <=> D-Erythrose 4-phosphate + D-Xylulose 5-phosphate. Reaction R01067. No gene is listed for this step.
8. D-Erythrose 4-phosphate + Glycerone phosphate => Sedoheptulose 1,7-bisphosphate. Sedoheptulose 1,7-bisphosphate <=> Glycerone phosphate + D-Erythrose 4-phosphate (R01829, EC 4.1.2.13). Catalysed by fructose-bisphosphate aldolase, class I: DV706_01480, DV706_15790.
9. From the product of step 7: D-Erythrose 4-phosphate + D-Fructose 6-phosphate <=> Sedoheptulose 7-phosphate + D-Glyceraldehyde 3-phosphate. Reaction R08575. No gene is listed for this step.
10. From the product of step 8: Sedoheptulose 1,7-bisphosphate => Sedoheptulose 7-phosphate. Reaction R01845. No gene is listed for this step.
11. Sedoheptulose 7-phosphate + D-Glyceraldehyde 3-phosphate <=> D-Ribose 5-phosphate + D-Xylulose 5-phosphate. Reaction R01641. No gene is listed for this step.
12. D-Ribose 5-phosphate <=> D-Ribulose 5-phosphate (R01056, EC 5.3.1.6). Catalysed by ribose 5-phosphate isomerase A: DV706_06745.
13. From the product of step 11: D-Xylulose 5-phosphate <=> D-Ribulose 5-phosphate. Reaction R01529. No gene is listed for this step.
14. D-Ribulose 5-phosphate => D-Ribulose 1,5-bisphosphate. Reaction R01523. No gene is listed for this step.

## Formaldehyde assimilation, serine pathway (module M00346, partly present)
1. Glycine => L-Serine. 5,10-Methylenetetrahydrofolate + Glycine + H2O <=> Tetrahydrofolate + L-Serine (R00945, EC 2.1.2.1). Catalysed by glycine hydroxymethyltransferase: DV706_13560.
2. L-Serine => Hydroxypyruvate. L-Serine + Glyoxylate <=> Hydroxypyruvate + Glycine (R00588, EC 2.6.1.45). Catalysed by alanine-glyoxylate transaminase / serine-glyoxylate transaminase / serine-pyruvate transaminase: DV706_14615.
3. Hydroxypyruvate => D-Glycerate. Reaction R01388. No gene is listed for this step.
4. D-Glycerate => 2-Phospho-D-glycerate. D-Glycerate + ATP <=> 2-Phospho-D-glycerate + ADP (R08572, EC 2.7.1.165). Catalysed by glycerate 2-kinase: DV706_11445.
5. 2-Phospho-D-glycerate <=> Phosphoenolpyruvate. Reaction R00658 (DV706_11955), as in step 9 of module M00001.
6. Phosphoenolpyruvate => Oxaloacetate. Reaction R00345 (DV706_11790), as in step 3 of module M00374.
7. Oxaloacetate <=> (S)-Malate. Reaction R00342 (DV706_06600), as in step 14 of module M00740.
8. (S)-Malate => L-Malyl-CoA. Reaction R01256. No gene is listed for this step.
9. L-Malyl-CoA <=> Glyoxylate. Reaction R00473 (DV706_17910), as in step 12 of module M00740.
10. Glyoxylate => Glycine. Reaction R00588 (DV706_14615), as in step 2 of module M00346.

## Semi-phosphorylative Entner-Doudoroff pathway, gluconate/galactonate => glycerate-3P (module M00633, partly present)
1. D-Gluconic acid => 2-Dehydro-3-deoxy-D-gluconate. Reaction R01538 (DV706_11035), as in step 1 of module M00308.
2. 2-Dehydro-3-deoxy-D-gluconate => 2-Dehydro-3-deoxy-6-phospho-D-gluconate. Reaction R01541 (DV706_09695), as in step 2 of module M00308.
3. 2-Dehydro-3-deoxy-6-phospho-D-gluconate <=> D-Glyceraldehyde 3-phosphate + Pyruvate. Reaction R05605 (eda), as in step 3 of module M00308.
4. New starting compound: D-Galactonate => 2-Dehydro-3-deoxy-D-galactonate. D-Galactonate <=> 2-Dehydro-3-deoxy-D-galactonate + H2O (R03033, EC 4.2.1.140). Catalysed by gluconate/galactonate dehydratase: DV706_11035.
5. 2-Dehydro-3-deoxy-D-galactonate => 2-Dehydro-3-deoxy-6-phospho-D-galactonate. Reaction R03387. No gene is listed for this step.
6. 2-Dehydro-3-deoxy-6-phospho-D-galactonate => D-Glyceraldehyde 3-phosphate. 2-Dehydro-3-deoxy-6-phospho-D-galactonate <=> Pyruvate + D-Glyceraldehyde 3-phosphate (R01064, EC 4.1.2.55). Catalysed by 2-dehydro-3-deoxy-phosphogluconate/2-dehydro-3-deoxy-6-phosphogalactonate aldolase: eda.
7. D-Glyceraldehyde 3-phosphate => 3-Phospho-D-glycerate. D-Glyceraldehyde 3-phosphate + NADP+ + H2O <=> 3-Phospho-D-glycerate + NADPH + H+ (R01058, EC 1.2.1.90). Catalysed by glyceraldehyde-3-phosphate dehydrogenase [NAD(P)+]: DV706_13160. Alternatively: D-Glyceraldehyde 3-phosphate + NAD+ + H2O <=> 3-Phospho-D-glycerate + NADH + H+ (R10860, EC 1.2.1.90). Catalysed by glyceraldehyde-3-phosphate dehydrogenase [NAD(P)+]: DV706_13160.

## Pentose phosphate pathway, oxidative phase, glucose-6P => ribulose-5P (module M00006, partly present)
1. beta-D-Glucose 6-phosphate => D-Glucono-1,5-lactone 6-phosphate. beta-D-Glucose 6-phosphate + NAD+ <=> D-Glucono-1,5-lactone 6-phosphate + NADH + H+ (R10907, EC 1.1.1.388). Catalysed by NAD+ dependent glucose-6-phosphate dehydrogenase: DV706_08395.
2. D-Glucono-1,5-lactone 6-phosphate => 6-Phospho-D-gluconate. Reaction R02035. No gene is listed for this step.
3. 6-Phospho-D-gluconate => D-Ribulose 5-phosphate. 6-Phospho-D-gluconate + NADP+ <=> D-Ribulose 5-phosphate + CO2 + NADPH + H+ (R01528, EC 1.1.1.44). Catalysed by 6-phosphogluconate dehydrogenase: gnd (DV706_05365). Alternatively: 6-Phospho-D-gluconate + NAD+ <=> D-Ribulose 5-phosphate + CO2 + NADH + H+ (R10221, EC 1.1.1.343). Catalysed by 6-phosphogluconate dehydrogenase: gnd.

## Serine biosynthesis, glycerate-3P => serine (module M00020, partly present)
1. 3-Phospho-D-glycerate => 3-Phosphonooxypyruvate. 3-Phospho-D-glycerate + NAD+ <=> 3-Phosphonooxypyruvate + NADH + H+ (R01513, EC 1.1.1.95). Catalysed by D-3-phosphoglycerate dehydrogenase / 2-oxoglutarate reductase: DV706_07215.
2. 3-Phosphonooxypyruvate => O-Phospho-L-serine. Reaction R04173. No gene is listed for this step.
3. O-Phospho-L-serine => L-Serine. O-Phospho-L-serine + H2O <=> L-Serine + Orthophosphate (R00582, EC 3.1.3.3). Catalysed by phosphoserine phosphatase: serB (DV706_07190).

## Further reactions
Acetyl-CoA => Malonyl-CoA. ATP + Acetyl-CoA + HCO3- <=> ADP + Orthophosphate + Malonyl-CoA (R00742, EC 6.4.1.2). Catalysed by acetyl-CoA carboxylase biotin carboxyl carrier protein: DV706_20140; acetyl-CoA/propionyl-CoA/long-chain acyl-CoA carboxylase, biotin carboxylase, biotin carboxyl carrier protein: DV706_06905, DV706_15185, DV706_20125; acetyl-CoA/propionyl-CoA carboxylase carboxyl transferase subunit: DV706_15155; acetyl-CoA/propionyl-CoA carboxylase, PccX subunit: DV706_15160.
(R)-3-Hydroxybutanoyl-CoA <=> Crotonoyl-CoA. (R)-3-Hydroxybutanoyl-CoA <=> Crotonoyl-CoA + H2O (R03027, EC 4.2.1.55). Catalysed by 3-hydroxybutyryl-CoA dehydratase: DV706_11615, DV706_12155.
(2S)-Ethylmalonyl-CoA <=> (2R)-Ethylmalonyl-CoA (R09979, EC 5.1.99.1). Catalysed by methylmalonyl-CoA/ethylmalonyl-CoA epimerase: mce.
D-Ribulose 1,5-bisphosphate => 2-Phosphoglycolate + 3-Phospho-D-glycerate. D-Ribulose 1,5-bisphosphate + Oxygen <=> 3-Phospho-D-glycerate + 2-Phosphoglycolate (R03140, EC 4.1.1.39). Catalysed by ribulose-bisphosphate carboxylase large chain: rbcL.
Glyoxylate + L-Glutamate => 2-Oxoglutarate + Glycine. Glycine + 2-Oxoglutarate <=> Glyoxylate + L-Glutamate (R00372, EC 2.6.1.44). Catalysed by alanine-glyoxylate transaminase / serine-glyoxylate transaminase / serine-pyruvate transaminase: DV706_14615.
Glyoxylate => Glycine. L-Alanine + Glyoxylate <=> Pyruvate + Glycine (R00369, EC 2.6.1.44). Catalysed by alanine-glyoxylate transaminase / serine-glyoxylate transaminase / serine-pyruvate transaminase: DV706_14615.
5-Formyl-5,6,7,8-tetrahydromethanopterin <=> 5,10-Methenyltetrahydromethanopterin. 5,10-Methenyltetrahydromethanopterin + H2O <=> 5-Formyl-5,6,7,8-tetrahydromethanopterin + H+ (R03464, EC 3.5.4.27). Catalysed by methenyltetrahydromethanopterin cyclohydrolase: DV706_00340, DV706_16930.
5,10-Methylenetetrahydromethanopterin => 5-Methyl-5,6,7,8-tetrahydromethanopterin. 5,10-Methylenetetrahydromethanopterin + Reduced coenzyme F420 <=> 5-Methyl-5,6,7,8-tetrahydromethanopterin + Coenzyme F420 (R04464, EC 1.5.98.2). Catalysed by 5,10-methylenetetrahydromethanopterin reductase: DV706_06150.
Coenzyme M 7-mercaptoheptanoylthreonine-phosphate heterodisulfide => Coenzyme B + Coenzyme M. Coenzyme B + Coenzyme M + 2 Reduced ferredoxin + 2 CO2 + 2 H+ <=> Coenzyme M 7-mercaptoheptanoylthreonine-phosphate heterodisulfide + 2 Oxidized ferredoxin + 2 Formate (R11944, EC 1.8.98.6). Catalysed by formate dehydrogenase (coenzyme F420) alpha subunit: DV706_17960.
Acetate => Acetyl-CoA. ATP + Acetate + CoA <=> AMP + Diphosphate + Acetyl-CoA (R00235, EC 6.2.1.1). Catalysed by acetyl-CoA synthetase: DV706_01195, acs (DV706_02695), acs (DV706_02705), DV706_05860, DV706_06915, DV706_09865, DV706_13860, DV706_16075, DV706_17310, DV706_19730.
10-Formyltetrahydrofolate => 5,10-Methenyltetrahydrofolate. 5,10-Methenyltetrahydrofolate + H2O <=> 10-Formyltetrahydrofolate + H+ (R01655, EC 3.5.4.9). Catalysed by methylenetetrahydrofolate dehydrogenase (NADP+) / methenyltetrahydrofolate cyclohydrolase: DV706_13550.
5,10-Methenyltetrahydrofolate => 5,10-Methylenetetrahydrofolate. 5,10-Methylenetetrahydrofolate + NADP+ <=> 5,10-Methenyltetrahydrofolate + NADPH (R01220, EC 1.5.1.5). Catalysed by methylenetetrahydrofolate dehydrogenase (NADP+) / methenyltetrahydrofolate cyclohydrolase: DV706_13550.
3-Oxopropanoate => Acetyl-CoA. 3-Oxopropanoate + CoA + NAD+ <=> Acetyl-CoA + CO2 + NADH + H+ (R00705, EC 1.2.1.18, 1.2.1.27). Catalysed by malonate-semialdehyde dehydrogenase (acetylating) / methylmalonate-semialdehyde dehydrogenase: mmsA (DV706_21475).
3-Oxopropanoate => Acetyl-CoA. 3-Oxopropanoate + CoA + NADP+ <=> Acetyl-CoA + CO2 + NADPH + H+ (R00706, EC 1.2.1.18). Catalysed by malonate-semialdehyde dehydrogenase (acetylating) / methylmalonate-semialdehyde dehydrogenase: mmsA.
Oxaloacetate => Phosphoenolpyruvate. ATP + Oxaloacetate <=> ADP + Phosphoenolpyruvate + CO2 (R00341, EC 4.1.1.49). Catalysed by phosphoenolpyruvate carboxykinase (ATP): DV706_12745.
(S)-Malate <=> Pyruvate + CO2. (S)-Malate + NADP+ <=> Pyruvate + CO2 + NADPH + H+ (R00216, EC 1.1.1.40). Catalysed by malate dehydrogenase (oxaloacetate-decarboxylating)(NADP+): DV706_11690, DV706_15440.
D-Ribose 5-phosphate <=> 5-Phospho-alpha-D-ribose 1-diphosphate. ATP + D-Ribose 5-phosphate <=> AMP + 5-Phospho-alpha-D-ribose 1-diphosphate (R01049, EC 2.7.6.1). Catalysed by ribose-phosphate pyrophosphokinase: DV706_07280.
(Z)-But-2-ene-1,2,3-tricarboxylate <=> (2S,3R)-3-Hydroxybutane-1,2,3-tricarboxylate. (2S,3R)-3-Hydroxybutane-1,2,3-tricarboxylate <=> (Z)-But-2-ene-1,2,3-tricarboxylate + H2O (R04425, EC 4.2.1.99). Catalysed by aconitate hydratase A / 2-methylisocitrate dehydratase: acnA.
D-Glyceraldehyde => D-Glycerate. D-Glyceraldehyde + H2O + Oxidized ferredoxin <=> D-Glycerate + H+ + Reduced ferredoxin (R08571, EC 1.2.7.5). Catalysed by aldehyde:ferredoxin oxidoreductase: DV706_04285, DV706_08080, DV706_09235, DV706_13790, DV706_17345.
Pyruvate => Acetyl-CoA. Pyruvate + CoA + NAD+ <=> Acetyl-CoA + CO2 + NADH + H+ (R00209, EC 1.2.1.104). Catalysed by pyruvate dehydrogenase E1 component subunit alpha: pdhA (DV706_06285), pdhA (DV706_09860); pyruvate dehydrogenase E1 component subunit beta: DV706_06280; dihydrolipoyl dehydrogenase: lpdA; pyruvate dehydrogenase E2 component (dihydrolipoyllysine-residue acetyltransferase): DV706_06275.
(S)-3-Hydroxybutanoyl-CoA <=> Acetoacetyl-CoA. (S)-3-Hydroxybutanoyl-CoA + NADP+ <=> Acetoacetyl-CoA + NADPH + H+ (R01976, EC 1.1.1.157). Catalysed by 3-hydroxybutyryl-CoA dehydrogenase: DV706_17760, DV706_19750.
2-Oxoglutarate => Succinyl-CoA. 2-Oxoglutarate + CoA + NAD+ <=> Succinyl-CoA + CO2 + NADH + H+ (R08549, EC 1.2.1.105). Catalysed by dihydrolipoyl dehydrogenase: lpdA.
alpha-D-Glucose 6-phosphate <=> beta-D-Fructose 6-phosphate (R02740, EC 5.3.1.9). Catalysed by glucose-6-phosphate isomerase: DV706_03570.
L-Serine => Ammonia + Pyruvate. L-Serine <=> Pyruvate + Ammonia (R00220, EC 4.3.1.19). Catalysed by threonine dehydratase: DV706_09785, DV706_10700.
Formate => CO2. Formate + Coenzyme F420 <=> CO2 + Reduced coenzyme F420 (R10797, EC 1.17.98.3). Catalysed by formate dehydrogenase (coenzyme F420) alpha subunit: DV706_17960.
Links beta-D-Glucose and D-Glucono-1,5-lactone. beta-D-Glucose + NAD+ <=> D-Glucono-1,5-lactone + NADH + H+ (R01520, EC 1.1.1.47). Catalysed by glucose 1-dehydrogenase: DV706_17330.
Links beta-D-Glucose and D-Glucono-1,5-lactone. beta-D-Glucose + NADP+ <=> D-Glucono-1,5-lactone + NADPH + H+ (R01521, EC 1.1.1.47). Catalysed by glucose 1-dehydrogenase: DV706_17330.

## Other genes on the map
DV706_11030: glucose dehydrogenase [K22969; EC 1.1.1.47]

## Modules complete in this genome
Cysteine biosynthesis, serine => cysteine (M00021)
Citrate cycle, first carbon oxidation, oxaloacetate => 2-oxoglutarate (M00010)
Citrate cycle, second carbon oxidation, 2-oxoglutarate => oxaloacetate (M00011)
Glycolysis, core module involving three-carbon compounds (M00002)
PRPP biosynthesis, ribose-5P => PRPP (M00005)
Glycolysis (Embden-Meyerhof pathway), glucose => pyruvate (M00001)
Citrate cycle (TCA cycle, Krebs cycle) (M00009)
Methylaspartate cycle (M00740)
Propanoyl-CoA metabolism, propanoyl-CoA => succinyl-CoA (M00741)
Glycine cleavage system (M00621)
CAM (Crassulacean acid metabolism), dark (M00168)
Pyruvate oxidation, pyruvate => acetyl-CoA (M00307)
Semi-phosphorylative Entner-Doudoroff pathway, gluconate => glycerate-3P (M00308)
